1262993.0 (lanl/friendlyNets): Biotin metabolism
Organism: Firmicutes bacterium CAG:791
6 reactions and 2 genes.
The model file names no subsystems; reactions are grouped by the subsystem or pathway that their identifiers have in BiGG, VMH, KEGG or MetaCyc, so a group may be only a fragment of its pathway.

- BIOT + ATP -> PPi + Biotinyl-5-AMP in the cytosol. Biotin:CoA ligase (AMP-forming) (EC 6.2.1.11, 6.3.4.10, 6.3.4.11), encoded by CCX67030.1 or CCX67029.1.
- Biotinyl-5-AMP + Apo-[carboxylase] <-> AMP + H+ + Holo-[carboxylase] in the cytosol. Biotinyl-5'-AMP:apo-[carboxylase] ligase (AMP-forming) (EC 6.3.4.10, 6.3.4.11, 6.3.4.15), encoded by CCX67030.1 or CCX67029.1.
- O-[S-(6-methoxycarbonylhexanoyl)pantetheine-4'-phosphoryl]-L-serine(1-) residue + H2O -> Methanol + 7-Hydroxy-7-oxoheptanoyl-[acyl-carrier protein] in the cytosol. pimelyl-[acyl-carrier protein] methyl ester hydrolase (EC 3.1.1.85), no gene assigned.
- L-Alanine + H+ + 7-Hydroxy-7-oxoheptanoyl-[acyl-carrier protein] -> CO2 + 8-Amino-7-oxononanoate + ACP in the cytosol. RXN-11484 (EC 2.3.1.47), no gene assigned.
- 8-Amino-7-oxononanoate + S-Adenosyl-L-methionine -> 7-8-Diaminononanoate + S-Adenosyl-4-methylthio-2-oxobutanoate in the cytosol. S-Adenosyl-L-methionine:8-amino-7-oxononanoate aminotransferase (EC 2.6.1.62), no gene assigned.
- ATP + CO2 + 7-8-Diaminononanoate -> ADP + Phosphate + 3 H+ + Dethiobiotin in the cytosol. 7,8-Diaminononanoate:carbon-dioxide cyclo-ligase (EC 6.3.3.3), no gene assigned.